Leptolyngbya_sp.O-77 (paromita98/RECONSTRUCTION-OF-GENOME-SCALE-METABOLIC-MODEL), a genome-scale metabolic model of an organism or community that the file does not name: subsystems with one or two reactions (part 3 of 5)

muropeptide degradation
- H2O + Cys-Gly => Glycine + L-Cysteine in the cytosol. L-cysteinylglycine dipeptidase (EC 3.4.11.1, 3.4.1.1), encoded by NZ_AP017367_1_3427561_3429012.

PWY3
- H2O + Cys-Gly => Glycine + L-Cysteine in the cytosol. L-cysteinylglycine dipeptidase (EC 3.4.11.1, 3.4.1.1), encoded by NZ_AP017367_1_3427561_3429012.
- H2O + R-S-Cysteinylglycine <=> H+ + Glycine + R-S-Alanine in the cytosol. rxn12003 (EC 3.4.11.1, 3.4.1.1), encoded by NZ_AP017367_1_3427561_3429012.

PWY-8359
- Sulfite + L-Cysteine => H+ + H2S + L-Cysteate in the cytosol. L-cysteine hydrogen-sulfide-lyase (adding sulfite; L-cysteate-forming) (EC 4.4.1.10), encoded by NZ_AP017367_1_4477115_4478398.

glycine biosynthesis I
- H2O + Glycine + 5-10-Methylenetetrahydrofolate <=> L-Serine + Tetrahydrofolate in the cytosol. 5,10-Methylenetetrahydrofolate:glycine hydroxymethyltransferase (EC 2.1.2.1), encoded by NZ_AP017367_1_1341580_1342857.
- L-Serine + H4MPT => H2O + Glycine + 5,10-Methylenetetrahydromethanopterin in the cytosol. 5,10-methylenetetrahydromethanopterin:glycine hydroxymethyltransferase (EC 2.1.2.1), encoded by NZ_AP017367_1_1341580_1342857.

CDP-4-dehydro-3,6-dideoxy-D-glucose biosynthesis
- Glucose-1-phosphate + CTP <=> PPi + CDP-glucose in the cytosol. CTP:alpha-D-glucose-1-phosphate cytidylyltransferase (EC 2.7.7.33), encoded by NZ_AP017367_1_1507378_1508148.

pyrimidine nucleobases salvage I
- PRPP + Uracil => PPi + H+ + UMP in the cytosol. UMP:diphosphate phospho-alpha-D-ribosyltransferase (EC 2.4.2.9), encoded by NZ_AP017367_1_4246978_4247598.

anthranilate degradation III (anaerobic)
- ATP + CoA + Anthranilate => PPi + AMP + Anthranilyl-CoA in the cytosol. Anthranilate:CoA ligase (AMP-forming) (EC 6.2.1.32), encoded by NZ_AP017367_1_2776776_2778719.
- ATP + CoA + N-Methylanthranilate => PPi + AMP + N-Methylanthraniloyl-CoA in the cytosol. N-Methylanthranilate:CoA ligase (AMP-forming) (EC 6.2.1.32), encoded by NZ_AP017367_1_2776776_2778719.

anthranilate degradation II (aerobic)
- ATP + CoA + Anthranilate => PPi + AMP + Anthranilyl-CoA in the cytosol. Anthranilate:CoA ligase (AMP-forming) (EC 6.2.1.32), encoded by NZ_AP017367_1_2776776_2778719.
- ATP + CoA + N-Methylanthranilate => PPi + AMP + N-Methylanthraniloyl-CoA in the cytosol. N-Methylanthranilate:CoA ligase (AMP-forming) (EC 6.2.1.32), encoded by NZ_AP017367_1_2776776_2778719.

2-heptyl-3-hydroxy-4(1H)-quinolone biosynthesis
- ATP + CoA + Anthranilate => PPi + AMP + Anthranilyl-CoA in the cytosol. Anthranilate:CoA ligase (AMP-forming) (EC 6.2.1.32), encoded by NZ_AP017367_1_2776776_2778719.
- ATP + CoA + N-Methylanthranilate => PPi + AMP + N-Methylanthraniloyl-CoA in the cytosol. N-Methylanthranilate:CoA ligase (AMP-forming) (EC 6.2.1.32), encoded by NZ_AP017367_1_2776776_2778719.

aurachin RE biosynthesis
- ATP + CoA + Anthranilate => PPi + AMP + Anthranilyl-CoA in the cytosol. Anthranilate:CoA ligase (AMP-forming) (EC 6.2.1.32), encoded by NZ_AP017367_1_2776776_2778719.
- ATP + CoA + N-Methylanthranilate => PPi + AMP + N-Methylanthraniloyl-CoA in the cytosol. N-Methylanthranilate:CoA ligase (AMP-forming) (EC 6.2.1.32), encoded by NZ_AP017367_1_2776776_2778719.

aurachin A, B, C and D biosynthesis
- ATP + CoA + Anthranilate => PPi + AMP + Anthranilyl-CoA in the cytosol. Anthranilate:CoA ligase (AMP-forming) (EC 6.2.1.32), encoded by NZ_AP017367_1_2776776_2778719.
- ATP + CoA + N-Methylanthranilate => PPi + AMP + N-Methylanthraniloyl-CoA in the cytosol. N-Methylanthranilate:CoA ligase (AMP-forming) (EC 6.2.1.32), encoded by NZ_AP017367_1_2776776_2778719.

acridone alkaloid biosynthesis
- NH3 + Chorismate => H2O + H+ + Pyruvate + Anthranilate in the cytosol. chorismate pyruvate-lyase (amino-accepting; anthranilate-forming) (EC 4.1.3.27), encoded by NZ_AP017367_1_3964487_3965068 and NZ_AP017367_1_4929096_4927561.
- L-Glutamine + Chorismate => H+ + Pyruvate + L-Glutamate + Anthranilate in the cytosol. Chorismate pyruvate-lyase (amino-accepting) (EC 4.1.3.27), encoded by NZ_AP017367_1_3964487_3965068 and NZ_AP017367_1_4929096_4927561.

glycerol degradation II
- ATP + Glycerone => H+ + ADP + Glycerone-phosphate in the cytosol. ATP:glycerone phosphotransferase (EC 2.7.1.29), no gene assigned.

methylglyoxal degradation III
- NAD + Glycerol <=> H+ + NADH + D-Glyceraldehyde in the cytosol. Glycerol:NAD+ oxidoreductase (EC 1.1.1.1), encoded by NZ_AP017367_1_4647411_4644808.
- NADP + Glycerol <=> H+ + NADPH + D-Glyceraldehyde in the cytosol. Glycerol:NADP+ oxidoreductase (EC 1.1.1.2), encoded by NZ_AP017367_1_4647411_4644808.

L-arabinose degradation II
- NAD + Glycerol <=> H+ + NADH + D-Glyceraldehyde in the cytosol. Glycerol:NAD+ oxidoreductase (EC 1.1.1.1), encoded by NZ_AP017367_1_4647411_4644808.
- NADP + Glycerol <=> H+ + NADPH + D-Glyceraldehyde in the cytosol. Glycerol:NADP+ oxidoreductase (EC 1.1.1.2), encoded by NZ_AP017367_1_4647411_4644808.

D-galactose degradation IV
- NAD + Glycerol <=> H+ + NADH + D-Glyceraldehyde in the cytosol. Glycerol:NAD+ oxidoreductase (EC 1.1.1.1), encoded by NZ_AP017367_1_4647411_4644808.
- NADP + Glycerol <=> H+ + NADPH + D-Glyceraldehyde in the cytosol. Glycerol:NADP+ oxidoreductase (EC 1.1.1.2), encoded by NZ_AP017367_1_4647411_4644808.

PRPP biosynthesis
- ATP + ribose-5-phosphate => H+ + AMP + PRPP in the cytosol. ATP:D-ribose-5-phosphate diphosphotransferase (EC 2.7.6.1), encoded by NZ_AP017367_1_1271190_1272179.
- ATP + alpha-D-Ribose 5-phosphate => H+ + AMP + PRPP in the cytosol. ATP:D-ribose-5-phosphate diphosphotransferase (EC 2.7.6.1), encoded by NZ_AP017367_1_1271190_1272179.

galactitol degradation
- ATP + D-Tagatose 6-phosphate => H+ + ADP + D-Tagatose 1,6-biphosphate in the cytosol. ATP:D-tagatose-6-phosphate 1-phosphotransferase (EC 2.7.1.11), no gene assigned.
- D-Tagatose 1,6-biphosphate <=> Glycerone-phosphate + Glyceraldehyde3-phosphate in the cytosol. D-tagatose 1,6-bisphosphate D-glyceraldehyde-3-phosphate-lyase (glycerone-phosphate-forming) (EC 4.1.2.40), encoded by NZ_AP017367_1_730409_731248.

D-tagatose degradation
- D-Tagatose 1,6-biphosphate <=> Glycerone-phosphate + Glyceraldehyde3-phosphate in the cytosol. D-tagatose 1,6-bisphosphate D-glyceraldehyde-3-phosphate-lyase (glycerone-phosphate-forming) (EC 4.1.2.40), encoded by NZ_AP017367_1_730409_731248.

pyrimidine ribonucleosides salvage II
- H2O + Uridine <=> Uracil + D-Ribose in the cytosol. Uridine ribohydrolase (EC 3.2.2.3), encoded by NZ_AP017367_1_3448828_3447047 or NZ_AP017367_1_5054707_5053136.
- H2O + Uridine <=> Uracil + beta-D-Ribofuranose in the cytosol. Uridine ribohydrolase (EC 3.2.2.3), encoded by NZ_AP017367_1_3448828_3447047 or NZ_AP017367_1_5054707_5053136.

nitric oxide biosynthesis II (mammals)
- ATP + L-Aspartate + Citrulline => PPi + 2 H+ + AMP + L-Argininosuccinate in the cytosol. L-Citrulline:L-aspartate ligase (AMP-forming) (EC 6.3.4.5), encoded by NZ_AP017367_1_1398239_1399429.
- L-Argininosuccinate <=> Fumarate + L-Arginine in the cytosol. 2-(Nomega-L-arginino)succinate arginine-lyase (fumarate-forming) (EC 4.3.2.1), encoded by NZ_AP017367_1_292109_293479.

canavanine biosynthesis
- ATP + L-Aspartate + Citrulline => PPi + 2 H+ + AMP + L-Argininosuccinate in the cytosol. L-Citrulline:L-aspartate ligase (AMP-forming) (EC 6.3.4.5), encoded by NZ_AP017367_1_1398239_1399429.
- L-Argininosuccinate <=> Fumarate + L-Arginine in the cytosol. 2-(Nomega-L-arginino)succinate arginine-lyase (fumarate-forming) (EC 4.3.2.1), encoded by NZ_AP017367_1_292109_293479.

lactose degradation III
- H2O + LACT => D-Glucose + Galactose in the cytosol. Lactose galactohydrolase (EC 3.2.1.23), encoded by NZ_AP017367_1_1322007_1323359.
- H2O + LACT => Galactose + ALPHA-D-GLUCOSE in the cytosol. Lactose galactohydrolase (EC 3.2.1.23), encoded by NZ_AP017367_1_1322007_1323359.

pyruvate fermentation to butanol II (engineered)
- NAD + CoA + Butanal <=> H+ + NADH + Butyryl-CoA in the cytosol. butanal:NAD+ oxidoreductase (CoA-acylating) (EC 1.2.1.57), encoded by NZ_AP017367_1_4647429_4644829.
- NADP + CoA + Butanal <=> H+ + NADPH + Butyryl-CoA in the cytosol. butanal:NADP+ oxidoreductase (CoA-acylating) (EC 1.2.1.57), encoded by NZ_AP017367_1_4647429_4644829.

cannabinoid biosynthesis
- ATP + CoA + Butyrate => PPi + H+ + AMP + Butyryl-CoA in the cytosol. Butanoate:CoA ligase (AMP-forming) (EC 6.2.1.2, 6.2.1.3), encoded by NZ_AP017367_1_2399742_2401505.

4-oxopentanoate degradation
- ATP + CoA + Butyrate => PPi + H+ + AMP + Butyryl-CoA in the cytosol. Butanoate:CoA ligase (AMP-forming) (EC 6.2.1.2, 6.2.1.3), encoded by NZ_AP017367_1_2399742_2401505.

2-methyl-branched fatty acid beta-oxidation
- ATP + CoA + Butyrate => PPi + H+ + AMP + Butyryl-CoA in the cytosol. Butanoate:CoA ligase (AMP-forming) (EC 6.2.1.2, 6.2.1.3), encoded by NZ_AP017367_1_2399742_2401505.

valproate beta-oxidation
- ATP + CoA + Butyrate => PPi + H+ + AMP + Butyryl-CoA in the cytosol. Butanoate:CoA ligase (AMP-forming) (EC 6.2.1.2, 6.2.1.3), encoded by NZ_AP017367_1_2399742_2401505.

formate assimilation into 5,10-methylenetetrahydrofolate
- NADP + 5-10-Methylenetetrahydrofolate <=> NADPH + 5-10-Methenyltetrahydrofolate in the cytosol. 5,10-methylenetetrahydrofolate:NADP+ oxidoreductase (EC 1.5.1.5), encoded by NZ_AP017367_1_1611713_1612558.
- H2O + 5-10-Methenyltetrahydrofolate <=> H+ + 10-Formyltetrahydrofolate in the cytosol. 5,10-Methenyltetrahydrofolate 5-hydrolase(decyclizing) (EC 3.5.4.9), encoded by NZ_AP017367_1_1611713_1612558.

aldoxime degradation
- H2O + Nicotinamide => NH3 + Niacin in the cytosol. Nicotinamide amidohydrolase (EC 3.5.1.19), encoded by NZ_AP017367_1_4906422_4904968.

ceramide de novo biosynthesis
- H+ + L-Serine + Palmitoyl-CoA => CO2 + CoA + 3-Dehydrosphinganine in the cytosol. Palmitoyl-CoA:L-serine C-palmitoyltransferase (decarboxylating) (EC 2.3.1.50), encoded by NZ_AP017367_1_2702679_2703722 or NZ_AP017367_1_4538537_4539604.

sphingolipid biosynthesis (plants)
- H+ + L-Serine + Palmitoyl-CoA => CO2 + CoA + 3-Dehydrosphinganine in the cytosol. Palmitoyl-CoA:L-serine C-palmitoyltransferase (decarboxylating) (EC 2.3.1.50), encoded by NZ_AP017367_1_2702679_2703722 or NZ_AP017367_1_4538537_4539604.

sphingolipid biosynthesis (yeast)
- H+ + L-Serine + Palmitoyl-CoA => CO2 + CoA + 3-Dehydrosphinganine in the cytosol. Palmitoyl-CoA:L-serine C-palmitoyltransferase (decarboxylating) (EC 2.3.1.50), encoded by NZ_AP017367_1_2702679_2703722 or NZ_AP017367_1_4538537_4539604.

4-hydroxymandelate degradation
- H2O + NAD + p-Hydroxybenzaldehyde <=> 2 H+ + NADH + 4-Hydroxybenzoate in the cytosol. 4-hydroxybenzaldehyde:NAD+ oxidoreductase (EC 1.2.1.28), encoded by NZ_AP017367_1_2937647_2939080 or NZ_AP017367_1_3377048_3378463 or NZ_AP017367_1_3406046_3404757 or NZ_AP017367_1_834829_833447.
- H2O + NAD + 3-Hydroxybenzaldehyde <=> 2 H+ + NADH + 3-Hydroxybenzoate in the cytosol. 3-hydroxybenzaldehyde:NAD+ oxidoreductase (EC 1.2.1.28), encoded by NZ_AP017367_1_2937647_2939080 or NZ_AP017367_1_3377048_3378463 or NZ_AP017367_1_3406046_3404757 or NZ_AP017367_1_834829_833447.

4-hydroxybenzoate biosynthesis IV (plants)
- H2O + NAD + p-Hydroxybenzaldehyde <=> 2 H+ + NADH + 4-Hydroxybenzoate in the cytosol. 4-hydroxybenzaldehyde:NAD+ oxidoreductase (EC 1.2.1.28), encoded by NZ_AP017367_1_2937647_2939080 or NZ_AP017367_1_3377048_3378463 or NZ_AP017367_1_3406046_3404757 or NZ_AP017367_1_834829_833447.
- H2O + NAD + 3-Hydroxybenzaldehyde <=> 2 H+ + NADH + 3-Hydroxybenzoate in the cytosol. 3-hydroxybenzaldehyde:NAD+ oxidoreductase (EC 1.2.1.28), encoded by NZ_AP017367_1_2937647_2939080 or NZ_AP017367_1_3377048_3378463 or NZ_AP017367_1_3406046_3404757 or NZ_AP017367_1_834829_833447.

UDP-alpha-D-galacturonate biosynthesis I (from UDP-D-glucuronate)
- UDPglucuronate <=> UDPgalacturonate in the cytosol. UDPglucuronate 4-epimerase (EC 5.1.3.6), encoded by NZ_AP017367_1_859910_858981.

L-ascorbate biosynthesis V (euglena, D-galacturonate pathway)
- UDPglucuronate <=> UDPgalacturonate in the cytosol. UDPglucuronate 4-epimerase (EC 5.1.3.6), encoded by NZ_AP017367_1_859910_858981.

L-citrulline degradation
- Carbamoylphosphate + Ornithine => Phosphate + H+ + Citrulline in the cytosol. Carbamoyl-phosphate:L-ornithine carbamoyltransferase (EC 2.1.3.3), no gene assigned.

L-ornithine degradation II (Stickland reaction)
- Carbamoylphosphate + Ornithine => Phosphate + H+ + Citrulline in the cytosol. Carbamoyl-phosphate:L-ornithine carbamoyltransferase (EC 2.1.3.3), no gene assigned.

ARGDEGRAD-PWY2
- Carbamoylphosphate + Ornithine => Phosphate + H+ + Citrulline in the cytosol. Carbamoyl-phosphate:L-ornithine carbamoyltransferase (EC 2.1.3.3), no gene assigned.

S-methyl-5'-thioadenosine degradation II
- Phosphate + 5-Methylthioadenosine <=> Adenine + methylthioribose-1-phosphate in the cytosol. S-methyl-5'-thioadenosine:phosphate S-methyl-5-thio-alpha-D-ribosyl-transferase (EC 2.4.2.28), encoded by NZ_AP017367_1_1898637_1899503 or NZ_AP017367_1_4641049_4640192.
- Phosphate + 5'-Deoxyadenosine => Adenine + 5-Deoxyribose-1-phosphate in the cytosol. 5-deoxyadenosine phosphorylase (EC 2.4.2.28), encoded by NZ_AP017367_1_1898637_1899503 or NZ_AP017367_1_4641049_4640192.

aminopropanol phosphate biosynthesis II
- NAD + L-Threonine => H+ + NADH + L-2-Amino-acetoacetate in the cytosol. L-Threonine:NAD+ oxidoreductase (EC 1.1.1.103), encoded by NZ_AP017367_1_4647429_4644829.

L-threonine degradation II
- NAD + L-Threonine => H+ + NADH + L-2-Amino-acetoacetate in the cytosol. L-Threonine:NAD+ oxidoreductase (EC 1.1.1.103), encoded by NZ_AP017367_1_4647429_4644829.

UDP-beta-L-arabinose biosynthesis I (from UDP-alpha-D-xylose)
- UDP-L-arabinose <=> UDP-xylose in the cytosol. UDP-L-arabinose 4-epimerase (EC 5.1.3.5), encoded by NZ_AP017367_1_220727_221695.

L-serine biosynthesis I
- 3-Phosphoglycerate + NAD <=> H+ + NADH + 3-Phosphonooxypyruvate in the cytosol. 3-Phospho-D-glycerate:NAD+ 2-oxidoreductase (EC 1.1.1.95), encoded by NZ_AP017367_1_3996775_3995195.

Rapoport-Luebering glycolytic shunt
- H2O + DPG => Phosphate + 2 H+ + 3-Phosphoglycerate in the cytosol. 2,3-bisphospho-D-glycerate 2-phosphohydrolase (EC 5.4.2.11, 3.1.3.13), encoded by NZ_AP017367_1_5404072_5403413.
- 2-Phospho-D-glycerate <=> 3-Phosphoglycerate in the cytosol. 2-Phospho-D-glycerate 2,3-phosphomutase (EC 5.4.2.12), encoded by NZ_AP017367_1_1991916_1990384 or NZ_AP017367_1_5404072_5403413.

L-arabinose degradation I
- ATP + D-Ribulose => H+ + ADP + D-Ribulose5-phosphate in the cytosol. ATP:D-ribulose 5-phosphotransferase (EC 2.7.1.47), encoded by NZ_AP017367_1_639768_641012.

D-arabinose degradation II
- ATP + D-Ribulose => H+ + ADP + D-Ribulose5-phosphate in the cytosol. ATP:D-ribulose 5-phosphotransferase (EC 2.7.1.47), encoded by NZ_AP017367_1_639768_641012.

ribitol degradation
- ATP + D-Ribulose => H+ + ADP + D-Ribulose5-phosphate in the cytosol. ATP:D-ribulose 5-phosphotransferase (EC 2.7.1.47), encoded by NZ_AP017367_1_639768_641012.

succinoglycan biosynthesis
- UDP-galactose + Undecaprenylphosphate <=> UMP + alpha-D-Galactosyl-diphosphoundecaprenol in the cytosol. UDP galactose:undecaprenyl-phosphate galactose phosphotransferase (EC 2.7.8.6), encoded by NZ_AP017367_1_5019514_5018420.

Salmonella enterica serotype O:4 O antigen biosynthesis (group B1)
- UDP-galactose + Undecaprenylphosphate <=> UMP + alpha-D-Galactosyl-diphosphoundecaprenol in the cytosol. UDP galactose:undecaprenyl-phosphate galactose phosphotransferase (EC 2.7.8.6), encoded by NZ_AP017367_1_5019514_5018420.

Salmonella enterica serotype O:8 O antigen biosynthesis
- UDP-galactose + Undecaprenylphosphate <=> UMP + alpha-D-Galactosyl-diphosphoundecaprenol in the cytosol. UDP galactose:undecaprenyl-phosphate galactose phosphotransferase (EC 2.7.8.6), encoded by NZ_AP017367_1_5019514_5018420.

Salmonella enterica serotype O:9 O antigen biosynthesis
- UDP-galactose + Undecaprenylphosphate <=> UMP + alpha-D-Galactosyl-diphosphoundecaprenol in the cytosol. UDP galactose:undecaprenyl-phosphate galactose phosphotransferase (EC 2.7.8.6), encoded by NZ_AP017367_1_5019514_5018420.

Salmonella enterica serotype O:3,10 O antigen biosynthesis
- UDP-galactose + Undecaprenylphosphate <=> UMP + alpha-D-Galactosyl-diphosphoundecaprenol in the cytosol. UDP galactose:undecaprenyl-phosphate galactose phosphotransferase (EC 2.7.8.6), encoded by NZ_AP017367_1_5019514_5018420.

Salmonella enterica serotype O:9,46 O antigen biosynthesis
- UDP-galactose + Undecaprenylphosphate <=> UMP + alpha-D-Galactosyl-diphosphoundecaprenol in the cytosol. UDP galactose:undecaprenyl-phosphate galactose phosphotransferase (EC 2.7.8.6), encoded by NZ_AP017367_1_5019514_5018420.

Salmonella enterica serotype O:2 O antigen biosynthesis
- UDP-galactose + Undecaprenylphosphate <=> UMP + alpha-D-Galactosyl-diphosphoundecaprenol in the cytosol. UDP galactose:undecaprenyl-phosphate galactose phosphotransferase (EC 2.7.8.6), encoded by NZ_AP017367_1_5019514_5018420.

Salmonella enterica serotype O:9,46,27 O antigen biosynthesis
- UDP-galactose + Undecaprenylphosphate <=> UMP + alpha-D-Galactosyl-diphosphoundecaprenol in the cytosol. UDP galactose:undecaprenyl-phosphate galactose phosphotransferase (EC 2.7.8.6), encoded by NZ_AP017367_1_5019514_5018420.

Porphyromonas gingivalis O-LPS antigen biosynthesis
- UDP-galactose + Undecaprenylphosphate <=> UMP + alpha-D-Galactosyl-diphosphoundecaprenol in the cytosol. UDP galactose:undecaprenyl-phosphate galactose phosphotransferase (EC 2.7.8.6), encoded by NZ_AP017367_1_5019514_5018420.

methylamine degradation II
- ATP + L-Glutamate + Methanamine => Phosphate + H+ + ADP + N5-Methyl-L-glutamine in the cytosol. L-Glutamate:methylamine ligase (ADP-forming) (EC 6.3.4.12), encoded by NZ_AP017367_1_4057495_4058580 or NZ_AP017367_1_630451_631698.

D-arabitol degradation
- ATP + D-Lyxulose => H+ + ADP + D-Xylulose5-phosphate in the cytosol. ATP:D-xylulose 5-phosphotransferase (EC 2.7.1.17), encoded by NZ_AP017367_1_2121586_2122833.

xylitol degradation
- ATP + D-Lyxulose => H+ + ADP + D-Xylulose5-phosphate in the cytosol. ATP:D-xylulose 5-phosphotransferase (EC 2.7.1.17), encoded by NZ_AP017367_1_2121586_2122833.

D-xylose degradation I
- ATP + D-Lyxulose => H+ + ADP + D-Xylulose5-phosphate in the cytosol. ATP:D-xylulose 5-phosphotransferase (EC 2.7.1.17), encoded by NZ_AP017367_1_2121586_2122833.

L-histidine degradation III
- H2O + 5-10-Methenyltetrahydrofolate <=> H+ + 10-Formyltetrahydrofolate in the cytosol. 5,10-Methenyltetrahydrofolate 5-hydrolase(decyclizing) (EC 3.5.4.9), encoded by NZ_AP017367_1_1611713_1612558.

tetrahydrofolate salvage from 5,10-methenyltetrahydrofolate
- H2O + 5-10-Methenyltetrahydrofolate <=> H+ + 10-Formyltetrahydrofolate in the cytosol. 5,10-Methenyltetrahydrofolate 5-hydrolase(decyclizing) (EC 3.5.4.9), encoded by NZ_AP017367_1_1611713_1612558.
- 10-Formyltetrahydrofolate + GAR <=> H+ + Tetrahydrofolate + N-Formyl-GAR in the cytosol. 10-Formyltetrahydrofolate:5'-phosphoribosylglycinamide formyltransferase (EC 2.1.2.2), no gene assigned.

geranyl diphosphate biosynthesis
- Isopentenyldiphosphate + DMAPP <=> PPi + H+ + Geranyldiphosphate in the cytosol. Dimethylallyl-diphosphate:isopentenyl-diphosphate (EC 2.5.1.1), encoded by NZ_AP017367_1_1612841_1613728.

trans, trans-farnesyl diphosphate biosynthesis
- Isopentenyldiphosphate + DMAPP <=> PPi + H+ + Geranyldiphosphate in the cytosol. Dimethylallyl-diphosphate:isopentenyl-diphosphate (EC 2.5.1.1), encoded by NZ_AP017367_1_1612841_1613728.
- Isopentenyldiphosphate + Geranyldiphosphate => PPi + H+ + Farnesyldiphosphate in the cytosol. Geranyl-diphosphate:isopentenyl-diphosphate geranyltrans-transferase (EC 2.5.1.10), encoded by NZ_AP017367_1_1612841_1613728.

(3S)-linalool biosynthesis
- Isopentenyldiphosphate + DMAPP <=> PPi + H+ + Geranyldiphosphate in the cytosol. Dimethylallyl-diphosphate:isopentenyl-diphosphate (EC 2.5.1.1), encoded by NZ_AP017367_1_1612841_1613728.

linalool biosynthesis I
- Isopentenyldiphosphate + DMAPP <=> PPi + H+ + Geranyldiphosphate in the cytosol. Dimethylallyl-diphosphate:isopentenyl-diphosphate (EC 2.5.1.1), encoded by NZ_AP017367_1_1612841_1613728.

ipsdienol biosynthesis
- Isopentenyldiphosphate + DMAPP <=> PPi + H+ + Geranyldiphosphate in the cytosol. Dimethylallyl-diphosphate:isopentenyl-diphosphate (EC 2.5.1.1), encoded by NZ_AP017367_1_1612841_1613728.

viridicatumtoxin biosynthesis
- Isopentenyldiphosphate + DMAPP <=> PPi + H+ + Geranyldiphosphate in the cytosol. Dimethylallyl-diphosphate:isopentenyl-diphosphate (EC 2.5.1.1), encoded by NZ_AP017367_1_1612841_1613728.

(3R)-linalool biosynthesis
- Isopentenyldiphosphate + DMAPP <=> PPi + H+ + Geranyldiphosphate in the cytosol. Dimethylallyl-diphosphate:isopentenyl-diphosphate (EC 2.5.1.1), encoded by NZ_AP017367_1_1612841_1613728.

L-glutamate degradation IX (via 4-aminobutanoate)
- H+ + L-Cysteate => CO2 + Taurine in the cytosol. 3-Sulfo-L-alanine carboxy-lyase (taurine-forming) (EC 4.1.1.29), encoded by NZ_AP017367_1_2358988_2357783.

taurine degradation III
- 2-Oxoglutarate + Taurine => L-Glutamate + Sulfoacetaldehyde in the cytosol. Taurine:2-oxoglutarate aminotransferase (EC 2.6.1.55), encoded by NZ_AP017367_1_4393671_4392385.

bacilysin biosynthesis
- Chorismate => Prephenate in the cytosol. Chorismate pyruvatemutase (EC 5.4.99.5), encoded by NZ_AP017367_1_3978707_3977406.

4-aminobenzoate biosynthesis
- L-Glutamine + Chorismate <=> L-Glutamate + ADC in the cytosol. chorismate:L-glutamine aminotransferase (EC 2.6.1.85, 6.3.5.8), encoded by NZ_AP017367_1_3964487_3965068 and (NZ_AP017367_1_4929096_4927561 or NZ_AP017367_1_4994466_4992703).
- ADC => H+ + Pyruvate + ABEE in the cytosol. 4-amino-4-deoxychorismate pyruvate-lyase (EC 4.1.3.38), encoded by NZ_AP017367_1_4994466_4992703.

chloramphenicol biosynthesis
- L-Glutamine + Chorismate <=> L-Glutamate + ADC in the cytosol. chorismate:L-glutamine aminotransferase (EC 2.6.1.85, 6.3.5.8), encoded by NZ_AP017367_1_3964487_3965068 and (NZ_AP017367_1_4929096_4927561 or NZ_AP017367_1_4994466_4992703).

2,3-dihydroxybenzoate biosynthesis
- Chorismate <=> Isochorismate in the cytosol. Chorismate hydroxymutase (EC 5.4.4.2), encoded by NZ_AP017367_1_3978707_3977406.

salicylate biosynthesis I
- Chorismate <=> Isochorismate in the cytosol. Chorismate hydroxymutase (EC 5.4.4.2), encoded by NZ_AP017367_1_3978707_3977406.

salicylate biosynthesis II
- Chorismate <=> Isochorismate in the cytosol. Chorismate hydroxymutase (EC 5.4.4.2), encoded by NZ_AP017367_1_3978707_3977406.

L-carnitine biosynthesis
- H2O + NAD + D-Lactaldehyde => 2 H+ + NADH + D-Lactate in the cytosol. (R)-Lactaldehyde:NAD+ 2-oxidoreductase (EC 1.2.1.47), encoded by NZ_AP017367_1_1610186_1608744 or NZ_AP017367_1_3377036_3378457 or NZ_AP017367_1_3406301_3404772 or NZ_AP017367_1_834829_833447.
- H2O + NAD + 4-Trimethylammoniobutanal <=> 2 H+ + NADH + gamma-butyrobetaine in the cytosol. 4-Trimethylammoniobutanal:NAD+ 1-oxidoreductase (EC 1.2.1.47), encoded by NZ_AP017367_1_1610186_1608744 or NZ_AP017367_1_2937653_2939086 or NZ_AP017367_1_3377036_3378457 or NZ_AP017367_1_3406301_3404772 or NZ_AP017367_1_834829_833447.

3-dehydroquinate biosynthesis I
- H2O + Phosphoenolpyruvate + D-Erythrose4-phosphate => Phosphate + DAHP in the cytosol. Phosphoenolpyruvate:D-erythrose-4-phosphate C-(1-carboxyvinyl)transferase (phosphate hydrolysing, 2-carboxy-2-oxoethyl-forming) (EC 2.5.1.54, 4.1.2.15), encoded by NZ_AP017367_1_1465390_1466160 or NZ_AP017367_1_2974781_2973759.
- DAHP => Phosphate + 5-Dehydroquinate in the cytosol. 2-Dehydro-3-deoxy-D-arabino-heptonate 7-phosphate phosphate-lyase (cyclyzing) (EC 4.2.3.4, 4.6.1.3), encoded by NZ_AP017367_1_163376_162357.

phenylpropanoid biosynthesis
- S-Adenosyl-L-methionine + Caffeoyl-CoA <=> H+ + S-Adenosyl-homocysteine + Feruloyl-CoA in the cytosol. S-Adenosyl-L-methionine:caffeoyl-CoA 3-O-methyltransferase (EC 2.1.1.104), encoded by NZ_AP017367_1_202061_202708.
- S-Adenosyl-L-methionine + 5-Hydroxyferuloyl-CoA <=> 2 H+ + S-Adenosyl-homocysteine + Sinapoyl-CoA in the cytosol. S-adenosyl-L-methionine:caffeoyl-CoA 3-O-methyltransferase (EC 2.1.1.104), encoded by NZ_AP017367_1_202061_202708.

chlorogenic acid biosynthesis I
- S-Adenosyl-L-methionine + Caffeoyl-CoA <=> H+ + S-Adenosyl-homocysteine + Feruloyl-CoA in the cytosol. S-Adenosyl-L-methionine:caffeoyl-CoA 3-O-methyltransferase (EC 2.1.1.104), encoded by NZ_AP017367_1_202061_202708.
- S-Adenosyl-L-methionine + 5-Hydroxyferuloyl-CoA <=> 2 H+ + S-Adenosyl-homocysteine + Sinapoyl-CoA in the cytosol. S-adenosyl-L-methionine:caffeoyl-CoA 3-O-methyltransferase (EC 2.1.1.104), encoded by NZ_AP017367_1_202061_202708.

curcuminoid biosynthesis
- S-Adenosyl-L-methionine + Caffeoyl-CoA <=> H+ + S-Adenosyl-homocysteine + Feruloyl-CoA in the cytosol. S-Adenosyl-L-methionine:caffeoyl-CoA 3-O-methyltransferase (EC 2.1.1.104), encoded by NZ_AP017367_1_202061_202708.
- S-Adenosyl-L-methionine + 5-Hydroxyferuloyl-CoA <=> 2 H+ + S-Adenosyl-homocysteine + Sinapoyl-CoA in the cytosol. S-adenosyl-L-methionine:caffeoyl-CoA 3-O-methyltransferase (EC 2.1.1.104), encoded by NZ_AP017367_1_202061_202708.

scopoletin biosynthesis
- S-Adenosyl-L-methionine + Caffeoyl-CoA <=> H+ + S-Adenosyl-homocysteine + Feruloyl-CoA in the cytosol. S-Adenosyl-L-methionine:caffeoyl-CoA 3-O-methyltransferase (EC 2.1.1.104), encoded by NZ_AP017367_1_202061_202708.
- S-Adenosyl-L-methionine + 5-Hydroxyferuloyl-CoA <=> 2 H+ + S-Adenosyl-homocysteine + Sinapoyl-CoA in the cytosol. S-adenosyl-L-methionine:caffeoyl-CoA 3-O-methyltransferase (EC 2.1.1.104), encoded by NZ_AP017367_1_202061_202708.

coumarins biosynthesis (engineered)
- S-Adenosyl-L-methionine + Caffeoyl-CoA <=> H+ + S-Adenosyl-homocysteine + Feruloyl-CoA in the cytosol. S-Adenosyl-L-methionine:caffeoyl-CoA 3-O-methyltransferase (EC 2.1.1.104), encoded by NZ_AP017367_1_202061_202708.
- S-Adenosyl-L-methionine + 5-Hydroxyferuloyl-CoA <=> 2 H+ + S-Adenosyl-homocysteine + Sinapoyl-CoA in the cytosol. S-adenosyl-L-methionine:caffeoyl-CoA 3-O-methyltransferase (EC 2.1.1.104), encoded by NZ_AP017367_1_202061_202708.

phenylpropanoids methylation (ice plant)
- S-Adenosyl-L-methionine + Caffeoyl-CoA <=> H+ + S-Adenosyl-homocysteine + Feruloyl-CoA in the cytosol. S-Adenosyl-L-methionine:caffeoyl-CoA 3-O-methyltransferase (EC 2.1.1.104), encoded by NZ_AP017367_1_202061_202708.
- S-Adenosyl-L-methionine + 5-Hydroxyferuloyl-CoA <=> 2 H+ + S-Adenosyl-homocysteine + Sinapoyl-CoA in the cytosol. S-adenosyl-L-methionine:caffeoyl-CoA 3-O-methyltransferase (EC 2.1.1.104), encoded by NZ_AP017367_1_202061_202708.

avenanthramide biosynthesis
- S-Adenosyl-L-methionine + Caffeoyl-CoA <=> H+ + S-Adenosyl-homocysteine + Feruloyl-CoA in the cytosol. S-Adenosyl-L-methionine:caffeoyl-CoA 3-O-methyltransferase (EC 2.1.1.104), encoded by NZ_AP017367_1_202061_202708.
- S-Adenosyl-L-methionine + 5-Hydroxyferuloyl-CoA <=> 2 H+ + S-Adenosyl-homocysteine + Sinapoyl-CoA in the cytosol. S-adenosyl-L-methionine:caffeoyl-CoA 3-O-methyltransferase (EC 2.1.1.104), encoded by NZ_AP017367_1_202061_202708.

L-arginine degradation XI
- H2O + 4-Guanidinobutanoate => Urea + GABA in the cytosol. 4-Guanidinobutanoate amidinohydrolase (EC 3.5.3.7), encoded by NZ_AP017367_1_5471301_5470387.

L-arginine degradation XII
- H2O + 4-Guanidinobutanoate => Urea + GABA in the cytosol. 4-Guanidinobutanoate amidinohydrolase (EC 3.5.3.7), encoded by NZ_AP017367_1_5471301_5470387.
- H+ + 2-Oxo-5-guanidinopentanoate => CO2 + 4-Guanidinobutanal in the cytosol. 2-oxo-5-Guanidinopentanoate carboxy-lyase (EC 4.1.1.75), no gene assigned.

methyl phomopsenoate biosynthesis
- Isopentenyldiphosphate + Geranyldiphosphate => PPi + H+ + Farnesyldiphosphate in the cytosol. Geranyl-diphosphate:isopentenyl-diphosphate geranyltrans-transferase (EC 2.5.1.10), encoded by NZ_AP017367_1_1612841_1613728.
- Farnesyldiphosphate + Isopentenyldiphosphate => PPi + H+ + Geranylgeranyl diphosphate in the cytosol. trans,trans-Farnesyl-diphosphate:isopentenyl-diphosphate farnesyltranstransferase (EC 2.5.1.29), encoded by NZ_AP017367_1_1612841_1613728.

Entner-Doudoroff shunt
- 6-Phospho-D-gluconate => H2O + 2-Keto-3-deoxy-6-phosphogluconate in the cytosol. 6-Phospho-D-gluconate hydro-lyase(2-dehydro-3-deoxy-6-phospho-D-gluconate-forming) (EC 4.2.1.12), encoded by NZ_AP017367_1_753655_751985.
- 6-Phospho-D-gluconate => H2O + 2-Dehydro-3-deoxy-D-galactonate 6-phosphate in the cytosol. 6-Phospho-D-gluconate hydro-lyase(2-dehydro-3-deoxy-6-phospho-D-gluconate-forming) (EC 4.2.1.12), encoded by NZ_AP017367_1_753655_751985.

geranylgeranyl diphosphate biosynthesis
- Farnesyldiphosphate + Isopentenyldiphosphate => PPi + H+ + Geranylgeranyl diphosphate in the cytosol. trans,trans-Farnesyl-diphosphate:isopentenyl-diphosphate farnesyltranstransferase (EC 2.5.1.29), encoded by NZ_AP017367_1_1612841_1613728.

fusicoccin A biosynthesis
- Farnesyldiphosphate + Isopentenyldiphosphate => PPi + H+ + Geranylgeranyl diphosphate in the cytosol. trans,trans-Farnesyl-diphosphate:isopentenyl-diphosphate farnesyltranstransferase (EC 2.5.1.29), encoded by NZ_AP017367_1_1612841_1613728.

plaunotol biosynthesis
- Farnesyldiphosphate + Isopentenyldiphosphate => PPi + H+ + Geranylgeranyl diphosphate in the cytosol. trans,trans-Farnesyl-diphosphate:isopentenyl-diphosphate farnesyltranstransferase (EC 2.5.1.29), encoded by NZ_AP017367_1_1612841_1613728.

paspaline biosynthesis
- Farnesyldiphosphate + Isopentenyldiphosphate => PPi + H+ + Geranylgeranyl diphosphate in the cytosol. trans,trans-Farnesyl-diphosphate:isopentenyl-diphosphate farnesyltranstransferase (EC 2.5.1.29), encoded by NZ_AP017367_1_1612841_1613728.

brassicicene C biosynthesis
- Farnesyldiphosphate + Isopentenyldiphosphate => PPi + H+ + Geranylgeranyl diphosphate in the cytosol. trans,trans-Farnesyl-diphosphate:isopentenyl-diphosphate farnesyltranstransferase (EC 2.5.1.29), encoded by NZ_AP017367_1_1612841_1613728.

ophiobolin F biosynthesis
- Farnesyldiphosphate + Isopentenyldiphosphate => PPi + H+ + Geranylgeranyl diphosphate in the cytosol. trans,trans-Farnesyl-diphosphate:isopentenyl-diphosphate farnesyltranstransferase (EC 2.5.1.29), encoded by NZ_AP017367_1_1612841_1613728.

phytyl diphosphate biosynthesis
- 3 H+ + 3 NADPH + Geranylgeranyl diphosphate => 3 NADP + Phytyl diphosphate in the cytosol. geranylgeranyl reductase (EC 1.3.1.83), encoded by NZ_AP017367_1_5169485_5168307.

N-acetylneuraminate and N-acetylmannosamine degradation I
- N-Acetyl-D-glucosamine 6-phosphate <=> N-Acetylmannosamine 6-phosphate in the cytosol. N-Acetyl-D-glucosamine 6-phosphate 2-epimerase (EC 5.1.3.9), encoded by NZ_AP017367_1_1681265_1680606.
- N-Acyl-D-mannosamine 6-phosphate <=> N-Acyl-D-glucosamine 6-phosphate in the cytosol. N-Acyl-D-glucosamine 6-phosphate 2-epimerase (EC 5.1.3.9), encoded by NZ_AP017367_1_1681265_1680606.

rutin degradation
- H+ + O2 + Quercetin <=> CO + 2-Protocatechoylphloroglucinolcarboxylate in the cytosol. quercetin:oxygen 2,3-oxidoreductase (decyclizing) (EC 1.13.11.24), encoded by NZ_AP017367_1_4874732_4875427.

L-lysine degradation III
- 2-Oxoglutarate + 5-Aminopentanoate <=> L-Glutamate + 5-Oxopentanoate in the cytosol. 5-Aminopentanoate:2-oxoglutarate aminotransferase (EC 2.6.1.48), encoded by NZ_AP017367_1_4855117_4853894.
- H2O + NAD + 5-Oxopentanoate <=> 2 H+ + NADH + Glutarate in the cytosol. glutarate-semialdehyde:NAD+ oxidoreductase (EC 1.2.1.20), encoded by NZ_AP017367_1_1610147_1608759 or NZ_AP017367_1_2937659_2939098 or NZ_AP017367_1_3377045_3378466 or NZ_AP017367_1_3406301_3404772 or NZ_AP017367_1_834856_833459.

L-lysine degradation IV
- 2-Oxoglutarate + 5-Aminopentanoate <=> L-Glutamate + 5-Oxopentanoate in the cytosol. 5-Aminopentanoate:2-oxoglutarate aminotransferase (EC 2.6.1.48), encoded by NZ_AP017367_1_4855117_4853894.
- H2O + NAD + 5-Oxopentanoate <=> 2 H+ + NADH + Glutarate in the cytosol. glutarate-semialdehyde:NAD+ oxidoreductase (EC 1.2.1.20), encoded by NZ_AP017367_1_1610147_1608759 or NZ_AP017367_1_2937659_2939098 or NZ_AP017367_1_3377045_3378466 or NZ_AP017367_1_3406301_3404772 or NZ_AP017367_1_834856_833459.

dTDP-D-forosamine biosynthesis
- Glucose-1-phosphate + TTP <=> PPi + dTDPglucose in the cytosol. dTTP:alpha-D-glucose-1-phosphate thymidylyltransferase (EC 2.7.7.24), encoded by NZ_AP017367_1_1483647_1484717 or NZ_AP017367_1_4778615_4779688.
- dTDPglucose => H2O + dTDP-4-oxo-6-deoxy-D-glucose in the cytosol. dTDPglucose 4,6-hydro-lyase (EC 4.2.1.46), encoded by NZ_AP017367_1_1484869_1485894 or NZ_AP017367_1_4779820_4780836.

dTDP-D-desosamine biosynthesis
- Glucose-1-phosphate + TTP <=> PPi + dTDPglucose in the cytosol. dTTP:alpha-D-glucose-1-phosphate thymidylyltransferase (EC 2.7.7.24), encoded by NZ_AP017367_1_1483647_1484717 or NZ_AP017367_1_4778615_4779688.
- dTDPglucose => H2O + dTDP-4-oxo-6-deoxy-D-glucose in the cytosol. dTDPglucose 4,6-hydro-lyase (EC 4.2.1.46), encoded by NZ_AP017367_1_1484869_1485894 or NZ_AP017367_1_4779820_4780836.

dTDP-3-acetamido-alpha-D-fucose biosynthesis
- Glucose-1-phosphate + TTP <=> PPi + dTDPglucose in the cytosol. dTTP:alpha-D-glucose-1-phosphate thymidylyltransferase (EC 2.7.7.24), encoded by NZ_AP017367_1_1483647_1484717 or NZ_AP017367_1_4778615_4779688.
- dTDPglucose => H2O + dTDP-4-oxo-6-deoxy-D-glucose in the cytosol. dTDPglucose 4,6-hydro-lyase (EC 4.2.1.46), encoded by NZ_AP017367_1_1484869_1485894 or NZ_AP017367_1_4779820_4780836.

dTDP-D-olivose, dTDP-D-oliose and dTDP-D-mycarose biosynthesis
- Glucose-1-phosphate + TTP <=> PPi + dTDPglucose in the cytosol. dTTP:alpha-D-glucose-1-phosphate thymidylyltransferase (EC 2.7.7.24), encoded by NZ_AP017367_1_1483647_1484717 or NZ_AP017367_1_4778615_4779688.
- dTDPglucose => H2O + dTDP-4-oxo-6-deoxy-D-glucose in the cytosol. dTDPglucose 4,6-hydro-lyase (EC 4.2.1.46), encoded by NZ_AP017367_1_1484869_1485894 or NZ_AP017367_1_4779820_4780836.

dTDP-L-olivose biosynthesis
- Glucose-1-phosphate + TTP <=> PPi + dTDPglucose in the cytosol. dTTP:alpha-D-glucose-1-phosphate thymidylyltransferase (EC 2.7.7.24), encoded by NZ_AP017367_1_1483647_1484717 or NZ_AP017367_1_4778615_4779688.
- dTDPglucose => H2O + dTDP-4-oxo-6-deoxy-D-glucose in the cytosol. dTDPglucose 4,6-hydro-lyase (EC 4.2.1.46), encoded by NZ_AP017367_1_1484869_1485894 or NZ_AP017367_1_4779820_4780836.

dTDP-L-mycarose biosynthesis
- Glucose-1-phosphate + TTP <=> PPi + dTDPglucose in the cytosol. dTTP:alpha-D-glucose-1-phosphate thymidylyltransferase (EC 2.7.7.24), encoded by NZ_AP017367_1_1483647_1484717 or NZ_AP017367_1_4778615_4779688.
- dTDPglucose => H2O + dTDP-4-oxo-6-deoxy-D-glucose in the cytosol. dTDPglucose 4,6-hydro-lyase (EC 4.2.1.46), encoded by NZ_AP017367_1_1484869_1485894 or NZ_AP017367_1_4779820_4780836.

dTDP-L-megosamine biosynthesis
- Glucose-1-phosphate + TTP <=> PPi + dTDPglucose in the cytosol. dTTP:alpha-D-glucose-1-phosphate thymidylyltransferase (EC 2.7.7.24), encoded by NZ_AP017367_1_1483647_1484717 or NZ_AP017367_1_4778615_4779688.
- dTDPglucose => H2O + dTDP-4-oxo-6-deoxy-D-glucose in the cytosol. dTDPglucose 4,6-hydro-lyase (EC 4.2.1.46), encoded by NZ_AP017367_1_1484869_1485894 or NZ_AP017367_1_4779820_4780836.